One subsystem of AGORA 1.03 Slackia exigua ATCC 700122, a genome-scale metabolic model of Slackia exigua ATCC 700122: 7 reactions and 4 genes.

reaction | equation | compartment | EC | gene rule | PMID
Lysine biosynthesis AAA pathway 2/AcetylCoA to Lysine | N2-Acetyl-L-aminoadipyl-delta-phosphate + NADPH => N2-Acetyl-L-aminoadipate semialdehyde + NADP+ + phosphate | cytosol | - | g.2778.peg.1622 | -
N-acetyl-L,L-diaminopimelate deacetylase | H2O + N6-Acetyl-LL-2,6-diaminoheptanedioate <=> LL-2,6-Diaminoheptanedioate + acetate | cytosol | 3.5.1.47 | g.2778.peg.29 | -
L,L-diaminopimelate aminotransferase | LL-2,6-Diaminoheptanedioate + 2-Oxoglutarate <=> L-glutamate(1-) + H2O + H+ + 2,3,4,5-Tetrahydrodipicolinate | cytosol | - | - | -
Dihydrodipicolinate reductase (NADPH), reversible | 2,3-Dihydrodipicolinate + H+ + NADPH <=> NADP+ + 2,3,4,5-Tetrahydrodipicolinate | cytosol | - | - | -
diaminopimelate epimerase | LL-2,6-Diaminoheptanedioate <=> meso-2,6-Diaminoheptanedioate | cytosol | 5.1.1.7 | - | -
diaminopimelate decarboxylase | meso-2,6-Diaminoheptanedioate + H+ => CO2 + L-lysinium(1+) | cytosol | 4.1.1.20 | g.2778.peg.1066 or g.2778.peg.107 | -
L-2-Amino-6-oxopimelate conversion to 2,3,4,5-Tetrahydrodipicolinate (spontaneous) | L-2-Amino-6-oxopimelate => H2O + H+ + 2,3,4,5-Tetrahydrodipicolinate | cytosol | - | unknown gene | -

Subsystem: Lysine metabolism